Pathway: Aminoacyl-tRNA biosynthesis - Streptococcus pyogenes Manfredo (serotype M5)
KEGG pathway spf00970
Organism: Streptococcus pyogenes Manfredo (serotype M5) (Prokaryotes > Bacteria > Bacilli > Streptococcus)
Genes are placed on KEGG's reference pathway by orthology. The organism may not use every step.
Class: Genetic Information Processing > Translation

Reactions:
- L-Tyrosine => L-Tyrosyl-tRNA(Tyr). ATP + L-Tyrosine + tRNA(Tyr) <=> AMP + Diphosphate + L-Tyrosyl-tRNA(Tyr) (R02918, EC 6.1.1.1). Catalysed by tyrosyl-tRNA synthetase: tyrS (SpyM50079).
- L-Alanine => L-Alanyl-tRNA. ATP + L-Alanine + tRNA(Ala) <=> AMP + Diphosphate + L-Alanyl-tRNA (R03038, EC 6.1.1.7). Catalysed by alanyl-tRNA synthetase: alaS (SpyM50726).
- L-Arginine => L-Arginyl-tRNA(Arg). ATP + L-Arginine + tRNA(Arg) <=> AMP + Diphosphate + L-Arginyl-tRNA(Arg) (R03646, EC 6.1.1.19). Catalysed by arginyl-tRNA synthetase: argS (SpyM51783).
- L-Asparagine => L-Asparaginyl-tRNA(Asn). ATP + L-Asparagine + tRNA(Asn) <=> AMP + Diphosphate + L-Asparaginyl-tRNA(Asn) (R03648, EC 6.1.1.22). Catalysed by asparaginyl-tRNA synthetase: asnS (SpyM51326).
- L-Asparaginyl-tRNA(Asn) => L-Aspartyl-tRNA(Asn). L-Asparaginyl-tRNA(Asn) + L-Glutamate + Orthophosphate + ADP <=> L-Aspartyl-tRNA(Asn) + L-Glutamine + ATP + H2O (R04212, EC 6.3.5.6). Catalysed by aspartyl-tRNA(Asn)/glutamyl-tRNA(Gln) amidotransferase subunit A: gatA (SpyM50338); aspartyl-tRNA(Asn)/glutamyl-tRNA(Gln) amidotransferase subunit B: gatB (SpyM50339); aspartyl-tRNA(Asn)/glutamyl-tRNA(Gln) amidotransferase subunit C: gatC (SpyM50337).
- L-Cysteine => L-Cysteinyl-tRNA(Cys). ATP + L-Cysteine + tRNA(Cys) <=> AMP + Diphosphate + L-Cysteinyl-tRNA(Cys) (R03650, EC 6.1.1.16). Catalysed by cysteinyl-tRNA synthetase: cysS (SpyM51628).
- L-Glutamate => L-Glutamyl-tRNA(Gln). ATP + L-Glutamate + tRNA(Gln) <=> AMP + Diphosphate + L-Glutamyl-tRNA(Gln) (R03651, EC 6.1.1.24). Catalysed by nondiscriminating glutamyl-tRNA synthetase: gltX (SpyM50182).
- Glutaminyl-tRNA => L-Glutamyl-tRNA(Gln). Glutaminyl-tRNA + L-Glutamate + Orthophosphate + ADP <=> L-Glutamyl-tRNA(Gln) + L-Glutamine + ATP + H2O (R03905, EC 6.3.5.7). Catalysed by aspartyl-tRNA(Asn)/glutamyl-tRNA(Gln) amidotransferase subunit A: gatA; aspartyl-tRNA(Asn)/glutamyl-tRNA(Gln) amidotransferase subunit B: gatB; aspartyl-tRNA(Asn)/glutamyl-tRNA(Gln) amidotransferase subunit C: gatC.
- Glycine => Glycyl-tRNA(Gly). ATP + Glycine + tRNA(Gly) <=> AMP + Diphosphate + Glycyl-tRNA(Gly) (R03654, EC 6.1.1.14). Catalysed by glycyl-tRNA synthetase alpha chain: glyQ (SpyM50405); glycyl-tRNA synthetase beta chain: glyS (SpyM50406).
- L-Histidine => L-Histidyl-tRNA(His). ATP + L-Histidine + tRNA(His) <=> AMP + Diphosphate + L-Histidyl-tRNA(His) (R03655, EC 6.1.1.21). Catalysed by histidyl-tRNA synthetase: hisS (SpyM51789).
- L-Isoleucine => L-Isoleucyl-tRNA(Ile). ATP + L-Isoleucine + tRNA(Ile) <=> AMP + Diphosphate + L-Isoleucyl-tRNA(Ile) (R03656, EC 6.1.1.5). Catalysed by isoleucyl-tRNA synthetase: ileS (SpyM50609).
- L-Leucine => L-Leucyl-tRNA. ATP + L-Leucine + tRNA(Leu) <=> AMP + Diphosphate + L-Leucyl-tRNA (R03657, EC 6.1.1.4). Catalysed by leucyl-tRNA synthetase: leuS (SpyM50141).
- L-Lysine => L-Lysyl-tRNA. ATP + L-Lysine + tRNA(Lys) <=> AMP + Diphosphate + L-Lysyl-tRNA (R03658, EC 6.1.1.6). Catalysed by lysyl-tRNA synthetase, class II: lysS (SpyM51368).
- L-Methionine => L-Methionyl-tRNA. ATP + L-Methionine + tRNA(Met) <=> AMP + Diphosphate + L-Methionyl-tRNA (R03659, EC 6.1.1.10). Catalysed by methionyl-tRNA synthetase: metG (SpyM51515).
- L-Methionyl-tRNA + 10-Formyltetrahydrofolate <=> Tetrahydrofolate + N-Formylmethionyl-tRNA (R03940, EC 2.1.2.9). Catalysed by methionyl-tRNA formyltransferase: fmt (SpyM50453).
- L-Phenylalanine => L-Phenylalanyl-tRNA(Phe). ATP + L-Phenylalanine + tRNA(Phe) <=> AMP + Diphosphate + L-Phenylalanyl-tRNA(Phe) (R03660, EC 6.1.1.20). Catalysed by phenylalanyl-tRNA synthetase alpha chain: pheS (SpyM51220); phenylalanyl-tRNA synthetase beta chain: pheT (SpyM51219).
- L-Proline => L-Prolyl-tRNA(Pro). ATP + L-Proline + tRNA(Pro) <=> AMP + Diphosphate + L-Prolyl-tRNA(Pro) (R03661, EC 6.1.1.15). Catalysed by prolyl-tRNA synthetase: proS (SpyM51645).
- L-Serine => L-Seryl-tRNA(Ser). ATP + L-Serine + tRNA(Ser) <=> AMP + Diphosphate + L-Seryl-tRNA(Ser) (R03662, EC 6.1.1.11). Catalysed by seryl-tRNA synthetase: serS (SpyM50362).
- L-Threonine => L-Threonyl-tRNA(Thr). ATP + L-Threonine + tRNA(Thr) <=> AMP + Diphosphate + L-Threonyl-tRNA(Thr) (R03663, EC 6.1.1.3). Catalysed by threonyl-tRNA synthetase: thrS (SpyM51443).
- L-Tryptophan => L-Tryptophanyl-tRNA(Trp). ATP + L-Tryptophan + tRNA(Trp) <=> AMP + Diphosphate + L-Tryptophanyl-tRNA(Trp) (R03664, EC 6.1.1.2). Catalysed by tryptophanyl-tRNA synthetase: trsA (SpyM51831).
- L-Valine => L-Valyl-tRNA(Val). ATP + L-Valine + tRNA(Val) <=> AMP + Diphosphate + L-Valyl-tRNA(Val) (R03665, EC 6.1.1.9). Catalysed by valyl-tRNA synthetase: valS (SpyM50564).
- L-Aspartate => L-Aspartyl-tRNA(Asp). tRNA(Asp) + L-Aspartate + ATP <=> L-Aspartyl-tRNA(Asp) + Diphosphate + AMP (R05577, EC 6.1.1.12). Catalysed by aspartyl-tRNA synthetase: aspS (SpyM51788).
- L-Glutamate => L-Glutamyl-tRNA(Glu). tRNA(Glu) + L-Glutamate + ATP <=> L-Glutamyl-tRNA(Glu) + Diphosphate + AMP (R05578, EC 6.1.1.24). Catalysed by nondiscriminating glutamyl-tRNA synthetase: gltX.
- L-Serine => L-Seryl-tRNA(Sec). ATP + L-Serine + tRNA(Sec) <=> AMP + Diphosphate + L-Seryl-tRNA(Sec) (R08218, EC 6.1.1.11). Catalysed by seryl-tRNA synthetase: serS.

Other genes on the map:
- tRNA-Ala_(TGC) (tRNA-Ala-1): tRNA-Ala [K14218]
- tRNA-Ala_(TGC) (tRNA-Ala-2): tRNA-Ala [K14218]
- tRNA-Ala_(TGC) (tRNA-Ala-4): tRNA-Ala [K14218]
- tRNA-Ala_(TGC) (tRNA-Ala-3): tRNA-Ala [K14218]
- tRNA-Ala_(TGC) (tRNA-Ala-5): tRNA-Ala [K14218]
- tRNA-Ala_(TGC) (tRNA-Ala-6): tRNA-Ala [K14218]
- tRNA-Arg_(TCT) (tRNA-Arg-7): tRNA-Arg [K14219]
- tRNA-Arg_(ACG) (tRNA-Arg-1): tRNA-Arg [K14219]
- tRNA-Arg_(ACG) (tRNA-Arg-3): tRNA-Arg [K14219]
- tRNA-Arg_(CCG) (tRNA-Arg-4): tRNA-Arg [K14219]
- tRNA-Arg_(CCT) (tRNA-Arg-5): tRNA-Arg [K14219]
- tRNA-Arg_(ACG) (tRNA-Arg-6): tRNA-Arg [K14219]
- tRNA-Arg_(ACG) (tRNA-Arg-2): tRNA-Arg [K14219]
- tRNA-Asn_(GTT) (tRNA-Asn-1): tRNA-Asn [K14220]
- tRNA-Asn_(GTT) (tRNA-Asn-2): tRNA-Asn [K14220]
- tRNA-Asn_(GTT) (tRNA-Asn-3): tRNA-Asn [K14220]
- tRNA-Asp_(GTC) (tRNA-Asp-2): tRNA-Asp [K14221]
- tRNA-Asp_(GTC) (tRNA-Asp-3): tRNA-Asp [K14221]
- tRNA-Asp_(GTC) (tRNA-Asp-1): tRNA-Asp [K14221]
- tRNA-Cys_(GCA) (tRNA-Cys): tRNA-Cys [K14222]
- tRNA-Gln_(TTG) (tRNA-Gln-2): tRNA-Gln [K14223]
- tRNA-Gln_(TTG) (tRNA-Gln-1): tRNA-Gln [K14223]
- tRNA-Glu_(TTC) (tRNA-Glu-1): tRNA-Glu [K14224]
- tRNA-Glu_(TTC) (tRNA-Glu-3): tRNA-Glu [K14224]
- tRNA-Glu_(TTC) (tRNA-Glu-2): tRNA-Glu [K14224]
- tRNA-Gly_(GCC) (tRNA-Gly-1): tRNA-Gly [K14225]
- tRNA-Gly_(GCC) (tRNA-Gly-2): tRNA-Gly [K14225]
- tRNA-Gly_(TCC) (tRNA-Gly-3): tRNA-Gly [K14225]
- tRNA-Gly_(TCC) (tRNA-Gly-4): tRNA-Gly [K14225]
- tRNA-His_(GTG) (tRNA-His): tRNA-His [K14226]
- tRNA-Ile_(GAT) (tRNA-Ile-2): tRNA-Ile [K14227]
- tRNA-Ile_(GAT) (tRNA-Ile-3): tRNA-Ile [K14227]
- tRNA-Ile_(GAT) (tRNA-Ile-1): tRNA-Ile [K14227]
- tRNA-Leu_(TAG) (tRNA-Leu-1): tRNA-Leu [K14228]
- tRNA-Leu_(CAA) (tRNA-Leu-5): tRNA-Leu [K14228]
- tRNA-Leu_(TAA) (tRNA-Leu-2): tRNA-Leu [K14228]
- tRNA-Leu_(TAG) (tRNA-Leu-3): tRNA-Leu [K14228]
- tRNA-Leu_(TAG) (tRNA-Leu-7): tRNA-Leu [K14228]
- tRNA-Leu_(TAA) (tRNA-Leu-4): tRNA-Leu [K14228]
- tRNA-Leu_(AAG) (tRNA-Leu-6): tRNA-Leu [K14228]
- tRNA-Lys_(TTT) (tRNA-Lys-1): tRNA-Lys [K14229]
- tRNA-Lys_(TTT) (tRNA-Lys-2): tRNA-Lys [K14229]
- tRNA-Lys_(TTT) (tRNA-Lys-3): tRNA-Lys [K14229]
- tRNA-Lys_(CTT) (tRNA-Lys-4): tRNA-Lys [K14229]
- tRNA-Met_(CAT) (tRNA-Met-1): tRNA-Met [K14230]
- tRNA-Met_(CAT) (tRNA-Met-2): tRNA-Met [K14230]
- tRNA-Met_(CAT) (tRNA-Met-3): tRNA-Met [K14230]
- tRNA-Phe_(GAA) (tRNA-Phe-1): tRNA-Phe [K14231]
- tRNA-Phe_(GAA) (tRNA-Phe-2): tRNA-Phe [K14231]
- tRNA-Pro_(TGG) (tRNA-Pro-1): tRNA-Pro [K14232]
- tRNA-Pro_(TGG) (tRNA-Pro-2): tRNA-Pro [K14232]
- tRNA-Ser_(GGA) (tRNA-Ser-4): tRNA-Ser [K14233]
- tRNA-Ser_(TGA) (tRNA-Ser-1): tRNA-Ser [K14233]
- tRNA-Ser_(GCT) (tRNA-Ser-2): tRNA-Ser [K14233]
- tRNA-Ser_(TGA) (tRNA-Ser-3): tRNA-Ser [K14233]
- tRNA-Thr_(TGT) (tRNA-Thr-1): tRNA-Thr [K14234]
- tRNA-Thr_(TGT) (tRNA-Thr-3): tRNA-Thr [K14234]
- tRNA-Thr_(GGT) (tRNA-Thr-4): tRNA-Thr [K14234]
- tRNA-Thr_(TGT) (tRNA-Thr-2): tRNA-Thr [K14234]
- tRNA-Trp_(CCA) (tRNA-Trp): tRNA-Trp [K14235]
- tRNA-Tyr_(GTA) (tRNA-Tyr-2): tRNA-Tyr [K14236]
- tRNA-Tyr_(GTA) (tRNA-Tyr-1): tRNA-Tyr [K14236]
- tRNA-Val_(TAC) (tRNA-Val-1): tRNA-Val [K14237]
- tRNA-Val_(TAC) (tRNA-Val-3): tRNA-Val [K14237]
- tRNA-Val_(TAC) (tRNA-Val-2): tRNA-Val [K14237]
- tRNA-Val_(TAC) (tRNA-Val-4): tRNA-Val [K14237]
